pyrimidine conversions in Polaromonas sp. JS666
Subsystem of Polaromonas sp. JS666 SEED model (ModelSEED/ProjectNotebooks), a genome-scale metabolic model of Polaromonas sp. JS666. It holds 23 reactions and 14 genes.

- ATP + CMP <-> ADP + CDP in the cytosol. ATP:CMP phosphotransferase (EC 2.7.4.14), encoded by (peg.2816) or (peg.5387).
- ATP + CDP <-> ADP + CTP in the cytosol. ATP:nucleoside-diphosphate phosphatransferase (EC 2.7.4.6), encoded by peg.328.
- ATP + NH3 + UTP <-> ADP + Phosphate + CTP + 2 H+ in the cytosol. UTP:ammonia ligase(ADP-forming) (EC 6.3.4.2), encoded by peg.4781.
- H2O + CTP + H+ -> NH3 + UTP in the cytosol. CTP aminohydrolase (EC 3.5.4.13), encoded by peg.1739.
- ATP + UDP <-> ADP + UTP in the cytosol. ATP:nucleoside-diphosphate phosphatransferase (EC 2.7.4.6), encoded by peg.328.
- H2O + ATP + L-Glutamine + UTP -> ADP + Phosphate + L-Glutamate + CTP + 2 H+ in the cytosol. UTP:ammonia ligase(ADP-forming) (EC 6.3.4.2), encoded by peg.4781.
- ATP + IDP <-> ADP + ITP in the cytosol. ATP:nucleoside-diphosphate phosphatransferase (EC 2.7.4.6), encoded by peg.328.
- H2O + H+ + 5-Methylcytosine -> NH3 + Thymine in the cytosol. 5-Methylcytosine aminohydrolase (EC 3.5.4.1), encoded by peg.2648.
- Phosphate + H+ + Thymidine <-> Thymine + deoxyribose-1-phosphate in the cytosol. Thymidine:orthophosphate deoxyribosyltransferase (EC 2.4.2.4), encoded by (peg.1132) or (peg.3206).
- H2O + dCMP -> Phosphate + H+ + Deoxycytidine in the cytosol. 2'-Deoxycytidine 5'-monophosphate phosphohydrolase (EC 3.1.3.5), encoded by peg.2134.
- 5-10-Methylenetetrahydrofolate + dUMP -> dTMP + Dihydrofolate in the cytosol. 5,10-Methylenetetrahydrofolate:dUMP C-methyltransferase (EC 2.1.1.45), encoded by peg.2781.
- ATP + dTMP <-> ADP + dTDP in the cytosol. ATP:dTMP phosphotransferase (EC 2.7.4.9), encoded by peg.133.
- ATP + dTDP <-> ADP + TTP in the cytosol. ATP:nucleoside-diphosphate phosphatransferase (EC 2.7.4.6), encoded by peg.328.
- H2O + dTMP -> Phosphate + H+ + Thymidine in the cytosol. Thymidylate 5'-phosphohydrolase (EC 3.1.3.5), encoded by peg.2134.
- ATP + dUDP <-> ADP + dUTP in the cytosol. ATP:nucleoside-diphosphate phosphatransferase (EC 2.7.4.6), encoded by peg.328.
- H2O + H+ + Cytosine -> NH3 + Uracil in the cytosol. Cytosine aminohydrolase (EC 3.5.4.1), encoded by peg.2648.
- Uracil + PRPP -> PPi + UMP in the cytosol. UMP:pyrophosphate phosphoribosyltransferase (EC 2.4.2.9), encoded by peg.3259.
- H2O + UMP -> Phosphate + H+ + Uridine in the cytosol. Uridine 5'-monophosphate phosphohydrolase (EC 3.1.3.5), encoded by peg.2134.
- NADPH + H+ + trdox <-> NADP + trdrd in the cytosol. TRDR (EC 1.8.1.9), encoded by (peg.1535) or (peg.3743).
- ATP + dCMP <-> ADP + dCDP in the cytosol. ATP:CMP phosphotransferase (EC 2.7.4.14), encoded by (peg.2816) or (peg.5387).
- ATP + dCDP <-> ADP + dCTP in the cytosol. ATP:nucleoside-diphosphate phosphatransferase (EC 2.7.4.6), encoded by peg.328.
- H2O + H+ + dCTP -> NH3 + dUTP in the cytosol. dCTP aminohydrolase (EC 3.5.4.13), encoded by peg.1739.
- H2O + CMP -> Phosphate + H+ + Cytidine in the cytosol. Cytidine-5'-monophosphate phosphohydrolase (EC 3.1.3.5), encoded by peg.2134.

Genes: peg.2134, peg.133, peg.2816, peg.5387, peg.328, peg.2648, peg.2781, peg.1132, peg.3206, peg.1739, peg.1535, peg.3743, peg.4781, peg.3259